A KEGG organism pathway
Organism: Malurus melanocephalus (red-backed fairy wren) (Eukaryotes > Animals > Birds > Passeriformes) (part 10 of 13)
Projected from a reference pathway through KEGG orthologs, so not all of it need apply to this organism.

[Further reactions]
- iGb3-Cer + UDP-N-acetyl-D-galactosamine <=> iGb4-Cer. UDP-N-acetyl-D-galactosamine + iGb3-Cer <=> UDP + iGb4-Cer (R11321, EC 2.4.1.79). Catalysed by galactosylgalactosylglucosylceramide beta-D-acetylgalactosaminyltransferase: B3GALNT1.
- iGb4-Cer + UDP-N-acetyl-D-galactosamine <=> (Gal)2 (GalNAc)2 (Glc)1 (Cer)1. UDP-N-acetyl-D-galactosamine + iGb4-Cer <=> UDP + G02977 (R11322, EC 2.4.1.88). Catalysed by globoside alpha-N-acetylgalactosaminyltransferase: GBGT1 (130576726).
- Thomsen-Friedenreich antigen <=> Sialyl T antigen. CMP-N-acetylneuraminate + Thomsen-Friedenreich antigen <=> CMP + Sialyl T antigen (R05913, EC 2.4.3.4). Catalysed by beta-galactoside alpha-2,3-sialyltransferase (sialyltransferase 4A): ST3GAL1 (130581206); beta-galactoside alpha-2,3-sialyltransferase (sialyltransferase 4B): ST3GAL2 (130579558).
- Sialyl T antigen <=> (Gal)1 (GalNAc)1 (Neu5Ac)2 (Ser/Thr)1. CMP-N-acetylneuraminate + Sialyl T antigen <=> CMP + G00027 (R05914, EC 2.4.3.3, 2.4.3.7). Catalysed by N-acetylgalactosaminide alpha-2,6-sialyltransferase (sialyltransferase 7C): ST6GALNAC3 (130572107); N-acetylgalactosaminide alpha-2,6-sialyltransferase (sialyltransferase 7D): ST6GALNAC4 (130578503); alpha-N-acetylgalactosaminide alpha-2,6-sialyltransferase (sialyltransferase 7A): ST6GALNAC1 (130581078); alpha-N-acetylgalactosaminide alpha-2,6-sialyltransferase (sialyltransferase 7B): ST6GALNAC2 (130581055).
- (GalNAc)1 (GlcNAc)1 (Ser/Thr)1 <=> (Gal)1 (GalNAc)1 (GlcNAc)1 (Ser/Thr)1. UDP-D-galactose + G00031 <=> UDP + G00032 (R07628, EC 2.4.1.-). Catalysed by beta-1,4-galactosyltransferase 5: B4GALT5.
- Biotin <=> Biotinyl-5'-AMP. ATP + Biotin <=> Diphosphate + Biotinyl-5'-AMP (R01074, EC 6.3.4.10, 6.3.4.11, 6.3.4.15, 6.3.4.9). Catalysed by biotin---protein ligase: HLCS (130580001).
- Biotinyl-5'-AMP <=> Holo-[carboxylase]. Biotinyl-5'-AMP + Apo-[carboxylase] <=> AMP + Holo-[carboxylase] (R05145, EC 6.3.4.10, 6.3.4.11, 6.3.4.15, 6.3.4.9). Catalysed by biotin---protein ligase: HLCS.
- HCO3- <=> CO2. HCO3- + H+ <=> CO2 + H2O (R10092, EC 4.2.1.1). Catalysed by carbonic anhydrase: CA12 (130575027), CA9 (130575581), 130576436, 130576442, 130576443, CA7 (130577376), CA6 (130579307), CA8 (130579947), 130582200, CA5A (130583516); carbonic anhydrase 2: 130576434; carbonic anhydrase 4: 130586986.
- Starch <=> alpha-D-Glucose. Starch + H2O <=> D-Glucose + Starch (R01790, EC 3.2.1.3). Catalysed by maltase-glucoamylase: 130584424.
- Starch <=> Dextrin. Starch <=> Dextrin + Maltose (R02112, EC 3.2.1.1). Catalysed by alpha-amylase: 130572510, 130572549.
- Maltodextrin <=> Maltose. Maltodextrin + H2O <=> Maltose (R11262, EC 3.2.1.1). Catalysed by alpha-amylase: 130572510, 130572549.
- Maltose <=> D-Glucose. Maltose + H2O <=> 2 D-Glucose (R00028, EC 3.2.1.20). Catalysed by alpha-glucosidase: 130575867; maltase-glucoamylase: 130584424; lysosomal alpha-glucosidase: 130581612, GAA; neutral alpha-glucosidase C: GANC.
- S-Adenosyl-L-homocysteine <=> S-Adenosyl-L-methionine. S-Adenosyl-L-methionine + Glycine <=> S-Adenosyl-L-homocysteine + Sarcosine (R00367, EC 2.1.1.20). Catalysed by glycine N-methyltransferase: GNMT (130581316).
- 6-Pyruvoyltetrahydropterin <=> 6-Lactoyl-5,6,7,8-tetrahydropterin. 6-Lactoyl-5,6,7,8-tetrahydropterin + NADP+ <=> 6-Pyruvoyltetrahydropterin + NADPH + H+ (R04285, EC 1.1.1.184, 1.1.1.21). Catalysed by aldehyde reductase: 130588966, 130588967, 130588968, 130588969, 130588971; carbonyl reductase 1: 130580000.
- 6-Lactoyl-5,6,7,8-tetrahydropterin <=> Tetrahydrobiopterin. Tetrahydrobiopterin + NADP+ <=> 6-Lactoyl-5,6,7,8-tetrahydropterin + NADPH + H+ (R01813, EC 1.1.1.153). Catalysed by sepiapterin reductase: SPR.
- Tetrahydrobiopterin <=> Dihydrobiopterin. Dihydrobiopterin + NADH + H+ <=> Tetrahydrobiopterin + NAD+ (R01793, EC 1.5.1.34). Catalysed by dihydropteridine reductase: QDPR (130580426).
- 7,8-Dihydrobiopterin <=> Sepiapterin. 7,8-Dihydrobiopterin + NADP+ <=> Sepiapterin + NADPH + H+ (R02975, EC 1.1.1.153, 1.1.1.184). Catalysed by sepiapterin reductase: SPR; carbonyl reductase 1: 130580000.
- Tetrahydrobiopterin <=> Dihydrobiopterin. Dihydrobiopterin + NADPH + H+ <=> Tetrahydrobiopterin + NADP+ (R01794, EC 1.5.1.34). Catalysed by dihydropteridine reductase: QDPR.
- Tetrahydrobiopterin <=> 4a-Hydroxytetrahydrobiopterin. L-Phenylalanine + Tetrahydrobiopterin + Oxygen <=> L-Tyrosine + 4a-Hydroxytetrahydrobiopterin (R07211, EC 1.14.16.1). Catalysed by phenylalanine-4-hydroxylase: 130586162.
- 4a-Hydroxytetrahydrobiopterin <=> Dihydrobiopterin. 4a-Hydroxytetrahydrobiopterin <=> Dihydrobiopterin + H2O (R04734, EC 4.2.1.96). Catalysed by 4a-hydroxytetrahydrobiopterin dehydratase: PCBD2 (130576559), PCBD1 (130585285).
- Tetrahydrobiopterin <=> 4a-Hydroxytetrahydrobiopterin. L-Tyrosine + Tetrahydrobiopterin + Oxygen <=> 3,4-Dihydroxy-L-phenylalanine + 4a-Hydroxytetrahydrobiopterin (R07212, EC 1.14.16.2). Catalysed by tyrosine 3-monooxygenase: TH.
- Tetrahydrobiopterin <=> 4a-Hydroxytetrahydrobiopterin. L-Tryptophan + Tetrahydrobiopterin + Oxygen <=> 5-Hydroxy-L-tryptophan + 4a-Hydroxytetrahydrobiopterin (R07213, EC 1.14.16.4). Catalysed by tryptophan 5-monooxygenase: TPH1, TPH2.
- Tetrahydrobiopterin <=> 6-(1'-Hydroxy-2'-oxopropyl)-tetrahydropterin. Tetrahydrobiopterin + NADP+ <=> 6-(1'-Hydroxy-2'-oxopropyl)-tetrahydropterin + NADPH + H+ (R11764, EC 1.1.1.21). Catalysed by aldehyde reductase: 130588966, 130588967, 130588968, 130588969, 130588971.
- 6-(1'-Hydroxy-2'-oxopropyl)-tetrahydropterin <=> 6-Pyruvoyltetrahydropterin. 6-(1'-Hydroxy-2'-oxopropyl)-tetrahydropterin + NADP+ <=> 6-Pyruvoyltetrahydropterin + NADPH + H+ (R11763, EC 1.1.1.153). Catalysed by sepiapterin reductase: SPR.
- Tetrahydrobiopterin <=> 7,8-Dihydrobiopterin. Tetrahydrobiopterin + NADP+ <=> 7,8-Dihydrobiopterin + NADPH + H+ (R11765, EC 1.5.1.3). Catalysed by dihydrofolate reductase: DHFR.
- Naringenin <=> Naringenin 7-O-beta-D-glucoside. Naringenin 7-O-beta-D-glucoside + H2O <=> Naringenin + beta-D-Glucose (R13081, EC 3.2.1.21). Catalysed by beta-glucosidase: 130585303.
- N-Acetylneuraminate <=> N-Acetyl-D-mannosamine. N-Acetylneuraminate <=> N-Acetyl-D-mannosamine + Pyruvate (R01811, EC 4.1.3.3). Catalysed by N-acetylneuraminate lyase: NPL (130581550).
- Tyramine <=> 4-Hydroxyphenylacetaldehyde. Tyramine + H2O + Oxygen <=> 4-Hydroxyphenylacetaldehyde + Ammonia + Hydrogen peroxide (R02382, EC 1.4.3.21, 1.4.3.4). Catalysed by monoamine oxidase: 130584568, 130584569; primary-amine oxidase: 130581429, 130581455.
- Very-long-chain acyl-CoA <=> Very-long-chain trans-2,3-dehydroacyl-CoA. Very-long-chain acyl-CoA + NADP+ <=> Very-long-chain trans-2,3-dehydroacyl-CoA + NADPH + H+ (R10828, EC 1.3.1.93). Catalysed by very-long-chain enoyl-CoA reductase: TECR (130577949).
- 1,3-Diaminopropane <=> 3-Aminopropanal. 1,3-Diaminopropane + Oxygen + H2O <=> 3-Aminopropanal + Ammonia + Hydrogen peroxide (R03139, EC 1.4.3.21). Catalysed by primary-amine oxidase: 130581429, 130581455.
- (S)-4-Hydroxymandelonitrile <=> Dhurrin. Dhurrin + H2O <=> (S)-4-Hydroxymandelonitrile + beta-D-Glucose (R10035, EC 3.2.1.21). Catalysed by beta-glucosidase: 130585303.
- Sphinganine <=> Sphinganine 1-phosphate. ATP + Sphinganine <=> ADP + Sphinganine 1-phosphate (R02976, EC 2.7.1.91). Catalysed by sphingosine kinase: SPHK1.
- Sphinganine 1-phosphate <=> Ethanolamine phosphate. Sphinganine 1-phosphate <=> Ethanolamine phosphate + Hexadecanal (R02464, EC 4.1.2.27). Catalysed by sphinganine-1-phosphate aldolase: SGPL1.
- Ethanolamine phosphate <=> Acetaldehyde. Ethanolamine phosphate + H2O <=> Acetaldehyde + Ammonia + Orthophosphate (R00748, EC 4.2.3.2). Catalysed by ethanolamine-phosphate phospho-lyase: ETNPPL (130576224).
- Sphinganine <=> Dihydroceramide. Dihydroceramide + H2O <=> Fatty acid + Sphinganine (R06518, EC 3.5.1.23). Catalysed by dihydroceramidase: ACER3 (130580321); acid ceramidase: ASAH1; neutral ceramidase: ASAH2.
- Sphinganine <=> Sphinganine 1-phosphate. Sphinganine 1-phosphate + H2O <=> Sphinganine + Orthophosphate (R06520, EC 3.1.3.4). Catalysed by phospholipid phosphatase: PLPP2, PLPP3, PLPP1; sphingosine-1-phosphate phosphatase 1: SGPP1 (130584858); sphingosine-1-phosphate phosphotase 2: SGPP2 (130585399).
- Phytosphingosine <=> Phytoceramide. Phytoceramide + H2O <=> Fatty acid + Phytosphingosine (R06528, EC 3.5.1.23). Catalysed by acid ceramidase: ASAH1; neutral ceramidase: ASAH2.
- N-Acylsphingosine <=> Ceramide 1-phosphate. ATP + N-Acylsphingosine <=> ADP + Ceramide 1-phosphate (R01495, EC 2.7.1.138). Catalysed by ceramide kinase: CERK (130575865).
- N-Acylsphingosine <=> Sphingosine. Acyl-CoA + Sphingosine <=> CoA + N-Acylsphingosine (R01496, EC 2.3.1.291, 2.3.1.297, 2.3.1.299). Catalysed by sphingoid base N-stearoyltransferase: CERS1; sphingoid base N-palmitoyltransferase: CERS6, CERS5; very-long-chain ceramide synthase: CERS4, CERS2.
- Sphingosine <=> Psychosine. UDP-alpha-D-galactose + Sphingosine <=> UDP + Psychosine (R01928, EC 2.4.1.47). Catalysed by ceramide galactosyltransferase: 130578784, UGT8.
- Sphingosine <=> Sphingosine 1-phosphate. Sphingosine 1-phosphate + H2O <=> Sphingosine + Orthophosphate (R06521, EC 3.1.3.4). Catalysed by phospholipid phosphatase: PLPP2, PLPP3, PLPP1; sphingosine-1-phosphate phosphatase 1: SGPP1; sphingosine-1-phosphate phosphotase 2: SGPP2.
- Sphingosine <=> Psychosine. Psychosine + H2O <=> D-Galactose + Sphingosine (R13179, EC 3.2.1.46). Catalysed by galactosylceramidase: GALC (130583493).
- N-Acylsphingosine <=> Glucosylceramide. Glucosylceramide + H2O <=> D-Glucose + N-Acylsphingosine (R01498, EC 3.2.1.45). Catalysed by glucosylceramidase: 130584659, 130584662, 130584665; non-lysosomal glucosylceramidase: GBA2 (130575593).
- N-Acylsphingosine <=> Sphingomyelin. Sphingomyelin + H2O <=> N-Acylsphingosine + Choline phosphate (R02541, EC 3.1.4.12). Catalysed by sphingomyelin phosphodiesterase: SMPD1 (130582718); sphingomyelin phosphodiesterase 2: SMPD2 (130582628); sphingomyelin phosphodiesterase 3: SMPD3 (130572721); sphingomyelin phosphodiesterase 4: SMPD4 (130578020); ectonucleotide pyrophosphatase/phosphodiesterase family member 7: ENPP7 (130585625).
- N-Acylsphingosine <=> Galactosylceramide. Galactosylceramide + H2O <=> D-Galactose + N-Acylsphingosine (R03617, EC 3.2.1.46). Catalysed by galactosylceramidase: GALC.
- Galactosylceramide <=> GM4. Galactosylceramide + N-Acetylneuraminate <=> GM4 + H2O (R04018, EC 3.2.1.18). Catalysed by sialidase-2/3/4: NEU4 (130582350), NEU2 (130583183), NEU3 (130585820).
- N-Acylsphingosine <=> Ceramide 1-phosphate. Ceramide 1-phosphate + H2O <=> N-Acylsphingosine + Orthophosphate (R06522, EC 3.1.3.4). Catalysed by phospholipid phosphatase: PLPP2, PLPP3, PLPP1; sphingosine-1-phosphate phosphatase 1: SGPP1; sphingosine-1-phosphate phosphotase 2: SGPP2.
- N-Acylsphingosine <=> Sphingomyelin. N-Acylsphingosine + Phosphatidylcholine <=> Sphingomyelin + 1,2-Diacyl-sn-glycerol (R08969, EC 2.7.8.27). Catalysed by sphingomyelin synthase / ceramide phosphoethanolamine synthase / phosphatidylethanolamine phospholipase C: SGMS2 (130581146), SGMS1 (130585280).
- S-(Hydroxymethyl)glutathione <=> S-Formylglutathione. S-(Hydroxymethyl)glutathione + NAD+ <=> S-Formylglutathione + NADH + H+ (R06983, EC 1.1.1.284). Catalysed by S-(hydroxymethyl)glutathione dehydrogenase / alcohol dehydrogenase: 130573834.
- S-Formylglutathione <=> Formate. S-Formylglutathione + H2O <=> Formate + Glutathione (R00527, EC 3.1.2.12). Catalysed by S-formylglutathione hydrolase: ESD (130582795).
- (GlcNAc)2 (Man)5 (Asn)1 <=> (GlcNAc)3 (Man)5 (Asn)1. UDP-N-acetyl-D-glucosamine + G00012 <=> UDP + G00013 (R05983, EC 2.4.1.101). Catalysed by alpha-1,3-mannosyl-glycoprotein beta-1,2-N-acetylglucosaminyltransferase: MGAT1 (130587444).
- (GalNAc)2 (GlcA)1 (S)2 <=> DWA-2. G12336 + H2O <=> DWA-2 + N-Acetylgalactosamine 4-sulfate (R07825, EC 3.2.1.35). Catalysed by hyaluronoglucosaminidase: HYAL2, HYAL1, HYAL3, 130580646, 130580865.
- Molybdoenzyme molybdenum cofactor <=> Thio-molybdenum cofactor. Molybdoenzyme molybdenum cofactor + L-Cysteine + Reduced acceptor + H+ <=> Thio-molybdenum cofactor + L-Alanine + H2O + Acceptor (R11583, EC 2.8.1.9). Catalysed by molybdenum cofactor sulfurtransferase: MOCOS (130581242).
- Dopamine <=> 3,4-Dihydroxyphenylacetaldehyde. Dopamine + H2O + Oxygen <=> 3,4-Dihydroxyphenylacetaldehyde + Ammonia + Hydrogen peroxide (R04300, EC 1.4.3.21, 1.4.3.4). Catalysed by monoamine oxidase: 130584568, 130584569; primary-amine oxidase: 130581429, 130581455.
- Dopamine <=> 3-Methoxytyramine. S-Adenosyl-L-methionine + Dopamine <=> S-Adenosyl-L-homocysteine + 3-Methoxytyramine (R04301, EC 2.1.1.6). Catalysed by catechol O-methyltransferase: COMT (130575280), TOMT (130579890).
- 3-Methoxytyramine <=> 3-Methoxy-4-hydroxyphenylacetaldehyde. 3-Methoxytyramine + H2O + Oxygen <=> 3-Methoxy-4-hydroxyphenylacetaldehyde + Hydrogen peroxide + Ammonia (R04890, EC 1.4.3.4). Catalysed by monoamine oxidase: 130584568, 130584569.
- 3-Methoxy-4-hydroxyphenylacetaldehyde <=> Homovanillate. 3-Methoxy-4-hydroxyphenylacetaldehyde + NAD+ + H2O <=> Homovanillate + NADH + H+ (R04888, EC 1.2.1.5). Catalysed by aldehyde dehydrogenase (NAD(P)+): 130583327, 130583330.
- Homovanillate <=> 3,4-Dihydroxyphenylacetate. S-Adenosyl-L-methionine + 3,4-Dihydroxyphenylacetate <=> S-Adenosyl-L-homocysteine + Homovanillate (R03304, EC 2.1.1.6). Catalysed by catechol O-methyltransferase: COMT, TOMT.
- 3-Methoxy-4-hydroxyphenylacetaldehyde <=> Homovanillate. 3-Methoxy-4-hydroxyphenylacetaldehyde + NADP+ + H2O <=> Homovanillate + NADPH + H+ (R04889, EC 1.2.1.5). Catalysed by aldehyde dehydrogenase (NAD(P)+): 130583327, 130583330.
- gamma-L-Glutamyl-L-cysteine <=> 5-Oxoproline + L-Cysteine (R02743, EC 4.3.2.9). Catalysed by gamma-glutamylcyclotransferase: GGCT (130577396).
- Propanoate <=> Propanoyl-CoA. ATP + Propanoate + CoA <=> AMP + Diphosphate + Propanoyl-CoA (R00925, EC 6.2.1.1, 6.2.1.17). Catalysed by acetyl-CoA synthetase: 130576450, ACSS1, ACSS2; propionyl-CoA synthetase: ACSS3 (130579926).
- D-Tagatose 6-phosphate <=> D-Tagatose 1,6-bisphosphate. D-Tagatose 6-phosphate + ATP <=> D-Tagatose 1,6-bisphosphate + ADP (R03236, EC 2.7.1.11). Catalysed by 6-phosphofructokinase 1: PFKP, PFKL, PFKM.
- D-Tagatose 6-phosphate <=> D-Tagatose 1,6-bisphosphate. CTP + D-Tagatose 6-phosphate <=> CDP + D-Tagatose 1,6-bisphosphate (R03237, EC 2.7.1.11). Catalysed by 6-phosphofructokinase 1: PFKP, PFKL, PFKM.
- D-Tagatose 6-phosphate <=> D-Tagatose 1,6-bisphosphate. UTP + D-Tagatose 6-phosphate <=> UDP + D-Tagatose 1,6-bisphosphate (R03238, EC 2.7.1.11). Catalysed by 6-phosphofructokinase 1: PFKP, PFKL, PFKM.
- D-Tagatose 6-phosphate <=> D-Tagatose 1,6-bisphosphate. ITP + D-Tagatose 6-phosphate <=> IDP + D-Tagatose 1,6-bisphosphate (R03239, EC 2.7.1.11). Catalysed by 6-phosphofructokinase 1: PFKP, PFKL, PFKM.
- D-myo-Inositol 1,4,5-trisphosphate <=> 1D-myo-Inositol 1,4-bisphosphate. D-myo-Inositol 1,4,5-trisphosphate + H2O <=> 1D-myo-Inositol 1,4-bisphosphate + Orthophosphate (R03394, EC 3.1.3.56). Catalysed by inositol polyphosphate 5-phosphatase INPP5A: INPP5A; inositol polyphosphate 5-phosphatase INPP5J/K: INPP5K, INPP5J.
- myo-Inositol 4-phosphate <=> myo-Inositol. myo-Inositol 4-phosphate + H2O <=> myo-Inositol + Orthophosphate (R01186, EC 3.1.3.25). Catalysed by myo-inositol-1(or 4)-monophosphatase: IMPA2, IMPA1.
- D-myo-Inositol 1,4,5-trisphosphate <=> 1D-myo-Inositol 1,3,4,5-tetrakisphosphate. 1D-myo-Inositol 1,3,4,5-tetrakisphosphate + H2O <=> D-myo-Inositol 1,4,5-trisphosphate + Orthophosphate (R03434, EC 3.1.3.62). Catalysed by multiple inositol-polyphosphate phosphatase / 2,3-bisphosphoglycerate 3-phosphatase: MINPP1.
- 1D-myo-Inositol 1,3,4,5-tetrakisphosphate <=> 1D-myo-Inositol 1,3,4-trisphosphate. ATP + 1D-myo-Inositol 1,3,4-trisphosphate <=> ADP + 1D-myo-Inositol 1,3,4,5-tetrakisphosphate (R03428, EC 2.7.1.159). Catalysed by inositol-1,3,4-trisphosphate 5/6-kinase / inositol-tetrakisphosphate 1-kinase: ITPK1.
- D-myo-Inositol 1,4,5-trisphosphate <=> 1D-myo-Inositol 1,4,5,6-tetrakisphosphate. ATP + D-myo-Inositol 1,4,5-trisphosphate <=> ADP + 1D-myo-Inositol 1,4,5,6-tetrakisphosphate (R05800, EC 2.7.1.151). Catalysed by inositol-polyphosphate multikinase: IPMK.
- 1D-myo-Inositol 1,4,5,6-tetrakisphosphate <=> 1D-myo-Inositol 1,3,4,5,6-pentakisphosphate. ATP + 1D-myo-Inositol 1,4,5,6-tetrakisphosphate <=> ADP + 1D-myo-Inositol 1,3,4,5,6-pentakisphosphate (R05801, EC 2.7.1.151). Catalysed by inositol-polyphosphate multikinase: IPMK.
- Putrescine <=> 4-Aminobutyraldehyde. Putrescine + Oxygen + H2O <=> 4-Aminobutyraldehyde + Ammonia + Hydrogen peroxide (R01151, EC 1.4.3.22). Catalysed by diamine oxidase: AOC1.
- 4-Aminobutyraldehyde <=> 4-Aminobutanoate. 4-Aminobutyraldehyde + NADP+ + H2O <=> 4-Aminobutanoate + NADPH + H+ (R01986, EC 1.2.1.3). Catalysed by aldehyde dehydrogenase (NAD+): ALDH3A2, ALDH2, ALDH16A1; aldehyde dehydrogenase family 9 member A1: ALDH9A1; aldehyde dehydrogenase family 7 member A1: ALDH7A1.
- 4-Aminobutyraldehyde <=> 4-Aminobutanoate. 4-Aminobutyraldehyde + NAD+ + H2O <=> 4-Aminobutanoate + NADH + H+ (R02549, EC 1.2.1.3). Catalysed by aldehyde dehydrogenase (NAD+): ALDH3A2, ALDH2, ALDH16A1; aldehyde dehydrogenase family 9 member A1: ALDH9A1; aldehyde dehydrogenase family 7 member A1: ALDH7A1.
- N-Methylputrescine <=> 1-Methylpyrrolinium. N-Methylputrescine + Oxygen + H+ <=> 1-Methylpyrrolinium + Hydrogen peroxide + Ammonia (R04027, EC 1.4.3.21). Catalysed by primary-amine oxidase: 130581429, 130581455.
- Putrescine <=> N-Acetylputrescine. Acetyl-CoA + Putrescine <=> CoA + N-Acetylputrescine (R01154, EC 2.3.1.57). Catalysed by diamine N-acetyltransferase: SAT1 (130579004).
- Spermidine <=> Spermine. S-Adenosylmethioninamine + Spermidine <=> 5'-Methylthioadenosine + Spermine (R02869, EC 2.5.1.22). Catalysed by spermine synthase: SMS (130583720).
- 5-Hydroxy-L-tryptophan <=> 5-Hydroxy-N-formylkynurenine. 5-Hydroxy-L-tryptophan + Oxygen <=> 5-Hydroxy-N-formylkynurenine (R02702, EC 1.13.11.52). Catalysed by indoleamine 2,3-dioxygenase: IDO2.
- 5-Hydroxy-N-formylkynurenine <=> 5-Hydroxykynurenine. 5-Hydroxy-N-formylkynurenine + H2O <=> 5-Hydroxykynurenine + Formate (R04911, EC 3.5.1.9). Catalysed by arylformamidase: AFMID.
- L-Noradrenaline <=> 3,4-Dihydroxymandelaldehyde. L-Noradrenaline + H2O + Oxygen <=> 3,4-Dihydroxymandelaldehyde + Ammonia + Hydrogen peroxide (R02532, EC 1.4.3.4). Catalysed by monoamine oxidase: 130584568, 130584569.
- 3,4-Dihydroxymandelaldehyde <=> L-Adrenaline. L-Adrenaline + H2O + Oxygen <=> 3,4-Dihydroxymandelaldehyde + Methylamine + Hydrogen peroxide (R02919, EC 1.4.3.4). Catalysed by monoamine oxidase: 130584568, 130584569.
- L-Adrenaline <=> L-Metanephrine. S-Adenosyl-L-methionine + L-Adrenaline <=> S-Adenosyl-L-homocysteine + L-Metanephrine (R02920, EC 2.1.1.6). Catalysed by catechol O-methyltransferase: COMT, TOMT.
- L-Metanephrine <=> 3-Methoxy-4-hydroxyphenylglycolaldehyde. L-Metanephrine + H2O + Oxygen <=> 3-Methoxy-4-hydroxyphenylglycolaldehyde + Hydrogen peroxide + Methylamine (R04894, EC 1.4.3.4). Catalysed by monoamine oxidase: 130584568, 130584569.
- 3-Methoxy-4-hydroxyphenylglycolaldehyde <=> 3-Methoxy-4-hydroxymandelate. 3-Methoxy-4-hydroxyphenylglycolaldehyde + NAD+ + H2O <=> 3-Methoxy-4-hydroxymandelate + NADH + H+ (R04891, EC 1.2.1.5). Catalysed by aldehyde dehydrogenase (NAD(P)+): 130583327, 130583330.
- 3-Methoxy-4-hydroxyphenylglycolaldehyde <=> 3-Methoxy-4-hydroxymandelate. 3-Methoxy-4-hydroxyphenylglycolaldehyde + NADP+ + H2O <=> 3-Methoxy-4-hydroxymandelate + NADPH + H+ (R04892, EC 1.2.1.5). Catalysed by aldehyde dehydrogenase (NAD(P)+): 130583327, 130583330.
- 3,4-Dihydroxymandelaldehyde <=> 3,4-Dihydroxyphenylethyleneglycol. 3,4-Dihydroxyphenylethyleneglycol + NAD+ <=> 3,4-Dihydroxymandelaldehyde + NADH + H+ (R04880, EC 1.1.1.1). Catalysed by S-(hydroxymethyl)glutathione dehydrogenase / alcohol dehydrogenase: 130573834; alcohol dehydrogenase 1/7: 130573835, 130585695, 130587997.
- 3,4-Dihydroxyphenylethyleneglycol <=> 3-Methoxy-4-hydroxyphenylethyleneglycol. S-Adenosyl-L-methionine + 3,4-Dihydroxyphenylethyleneglycol <=> S-Adenosyl-L-homocysteine + 3-Methoxy-4-hydroxyphenylethyleneglycol (R04881, EC 2.1.1.6). Catalysed by catechol O-methyltransferase: COMT, TOMT.
- 3,4-Dihydroxymandelaldehyde <=> 3,4-Dihydroxymandelate. 3,4-Dihydroxymandelaldehyde + NAD+ + H2O <=> 3,4-Dihydroxymandelate + NADH + H+ (R04882, EC 1.2.1.5). Catalysed by aldehyde dehydrogenase (NAD(P)+): 130583327, 130583330.
- 3,4-Dihydroxymandelate <=> 3-Methoxy-4-hydroxymandelate. S-Adenosyl-L-methionine + 3,4-Dihydroxymandelate <=> S-Adenosyl-L-homocysteine + 3-Methoxy-4-hydroxymandelate (R04887, EC 2.1.1.6). Catalysed by catechol O-methyltransferase: COMT, TOMT.
- 3,4-Dihydroxymandelaldehyde <=> 3,4-Dihydroxymandelate. 3,4-Dihydroxymandelaldehyde + NADP+ + H2O <=> 3,4-Dihydroxymandelate + NADPH + H+ (R04883, EC 1.2.1.5). Catalysed by aldehyde dehydrogenase (NAD(P)+): 130583327, 130583330.
- L-Noradrenaline <=> L-Normetanephrine. S-Adenosyl-L-methionine + L-Noradrenaline <=> S-Adenosyl-L-homocysteine + L-Normetanephrine (R02534, EC 2.1.1.6). Catalysed by catechol O-methyltransferase: COMT, TOMT.
- L-Normetanephrine <=> 3-Methoxy-4-hydroxyphenylglycolaldehyde. L-Normetanephrine + H2O + Oxygen <=> 3-Methoxy-4-hydroxyphenylglycolaldehyde + Ammonia + Hydrogen peroxide (R04893, EC 1.4.3.4). Catalysed by monoamine oxidase: 130584568, 130584569.
- L-Glutamate 5-semialdehyde <=> L-Glutamate. L-Glutamate 5-semialdehyde + NAD+ + H2O <=> L-Glutamate + NADH + H+ (R00245, EC 1.2.1.88). Catalysed by 1-pyrroline-5-carboxylate dehydrogenase: ALDH4A1.
- 3'-Phosphoadenylyl sulfate <=> Adenylyl sulfate. 3'-Phosphoadenylyl sulfate + H2O <=> Adenylyl sulfate + Orthophosphate (R00508, EC 3.1.3.7). Catalysed by 3'(2'), 5'-bisphosphate nucleotidase: BPNT1 (130585811); Golgi-resident PAP phosphatase: BPNT2 (130579981).
- D-Galactose <=> Galactitol. D-Galactose + NADH + H+ <=> Galactitol + NAD+ (R01093, EC 1.1.1.21). Catalysed by aldehyde reductase: 130588966, 130588967, 130588968, 130588969, 130588971.
- D-Galactose <=> Galactitol. D-Galactose + NADPH + H+ <=> Galactitol + NADP+ (R01095, EC 1.1.1.21). Catalysed by aldehyde reductase: 130588966, 130588967, 130588968, 130588969, 130588971.
- UDP-alpha-D-galactose <=> Lactose. UDP-alpha-D-galactose + D-Glucose <=> UDP + Lactose (R00503, EC 2.4.1.22). Catalysed by beta-1,4-galactosyltransferase 1: B4GALT1; beta-1,4-galactosyltransferase 2: B4GALT2.
- Lactose <=> alpha-D-Glucose + D-Galactose. Lactose + H2O <=> alpha-D-Glucose + D-Galactose (R01678, EC 3.2.1.108, 3.2.1.23). Catalysed by lactase-phlorizin hydrolase: LCT (130573792); beta-galactosidase: GLB1.
- Raffinose <=> Sucrose. Raffinose + H2O <=> D-Galactose + Sucrose (R01103, EC 3.2.1.22). Catalysed by alpha-galactosidase: GLA (130577307).
- Melibiose <=> D-Glucose. Melibiose + H2O <=> D-Galactose + D-Glucose (R01101, EC 3.2.1.22). Catalysed by alpha-galactosidase: GLA.
- D-Gal alpha 1->6D-Gal alpha 1->6D-Glucose <=> D-Galactose. D-Gal alpha 1->6D-Gal alpha 1->6D-Glucose + H2O <=> D-Galactose + Melibiose (R05549, EC 3.2.1.22). Catalysed by alpha-galactosidase: GLA.
- Raffinose <=> Stachyose. Stachyose + H2O <=> Raffinose + D-Galactose (R03634, EC 3.2.1.22). Catalysed by alpha-galactosidase: GLA.
- 1-Alkyl-2-acylglycerol <=> 1-Alkyl-2-acylglycerophosphoethanolamine. CDP-ethanolamine + 1-Alkyl-2-acylglycerol <=> CMP + 1-Alkyl-2-acylglycerophosphoethanolamine (R06364, EC 2.7.8.1). Catalysed by ethanolaminephosphotransferase: 130572948, SELENOI; choline/ethanolamine phosphotransferase: CEPT1.
- sn-Glycerol 3-phosphate <=> Glycerone phosphate. sn-Glycerol 3-phosphate + NAD+ <=> Glycerone phosphate + NADH + H+ (R00842, EC 1.1.1.8). Catalysed by glycerol-3-phosphate dehydrogenase (NAD+): 130579729, 130581736, GPD1 (130584930).
- sn-Glycerol 3-phosphate <=> Glycerol. ATP + Glycerol <=> ADP + sn-Glycerol 3-phosphate (R00847, EC 2.7.1.30). Catalysed by glycerol kinase: 130578935, 130585239.
- Acylglycerone phosphate <=> O-Alkylglycerone phosphate. Acylglycerone phosphate + Long-chain alcohol <=> O-Alkylglycerone phosphate + Long-chain acid anion (R04311, EC 2.5.1.26). Catalysed by alkyldihydroxyacetonephosphate synthase: AGPS (130572198).
- 1-Alkyl-2-acetyl-sn-glycerol <=> 2-Acetyl-1-alkyl-sn-glycero-3-phosphocholine. CDP-choline + 1-Alkyl-2-acetyl-sn-glycerol <=> CMP + 2-Acetyl-1-alkyl-sn-glycero-3-phosphocholine (R04321, EC 2.7.8.2). Catalysed by diacylglycerol cholinephosphotransferase: CHPT1; choline/ethanolamine phosphotransferase: CEPT1.
- 2-Acetyl-1-alkyl-sn-glycero-3-phosphocholine <=> 1-Organyl-2-lyso-sn-glycero-3-phosphocholine. Acetyl-CoA + 1-Organyl-2-lyso-sn-glycero-3-phosphocholine <=> CoA + 2-Acetyl-1-alkyl-sn-glycero-3-phosphocholine (R03437, EC 2.3.1.67). Catalysed by lysophosphatidylcholine acyltransferase / lyso-PAF acetyltransferase: LPCAT2 (130572732), LPCAT1 (130580727).
- 1-Organyl-2-lyso-sn-glycero-3-phosphocholine <=> 1-Radyl-2-acyl-sn-glycero-3-phosphocholine. Acyl-CoA + 1-Organyl-2-lyso-sn-glycero-3-phosphocholine <=> CoA + 1-Radyl-2-acyl-sn-glycero-3-phosphocholine (R03438, EC 2.3.1.23). Catalysed by lysophosphatidylcholine acyltransferase / lyso-PAF acetyltransferase: LPCAT2, LPCAT1.
- 1-Organyl-2-lyso-sn-glycero-3-phosphocholine <=> 1-Radyl-2-acyl-sn-glycero-3-phosphocholine. 1-Radyl-2-acyl-sn-glycero-3-phosphocholine + H2O <=> 1-Organyl-2-lyso-sn-glycero-3-phosphocholine + Carboxylate (R07387, EC 3.1.1.4). Catalysed by secretory phospholipase A2: 130572434, PLA2G10, PLA2G12A, PROCA1, PLA2G1B, PLA2G12B, 130585076, 130585077, 130585078, 130585079, 130587140; phospholipase B1, membrane-associated: PLB1; cytosolic phospholipase A2: 130572395, PLA2G4B, 130573455, 130573476, 130573484, 130573491, PLA2G4F, PLA2G4A; calcium-independent phospholipase A2: PLA2G6.
- 2-Acetyl-1-alkyl-sn-glycero-3-phosphocholine <=> 1-Organyl-2-lyso-sn-glycero-3-phosphocholine. 2-Acetyl-1-alkyl-sn-glycero-3-phosphocholine + H2O <=> 1-Organyl-2-lyso-sn-glycero-3-phosphocholine + Acetate (R04452, EC 3.1.1.47). Catalysed by platelet-activating factor acetylhydrolase: PLA2G7 (130578973), PAFAH2 (130583290); platelet-activating factor acetylhydrolase IB subunit alpha: PAFAH1B1 (130586173); platelet-activating factor acetylhydrolase IB subunit beta/gamma: PAFAH1B2 (130584714).
- 1,2-Diacyl-sn-glycerol <=> Phosphatidate. ATP + 1,2-Diacyl-sn-glycerol <=> ADP + Phosphatidate (R02240, EC 2.7.1.107). Catalysed by diacylglycerol kinase (ATP): DGKZ (130573013), DGKH (130573707), DGKE (130575133), DGKQ (130577601), DGKB (130577616), DGKI (130578418), 130578698, DGKD (130583189), 130583929.
- N-Acetyl-D-glucosamine 6-phosphate <=> D-Glucosamine 6-phosphate. N-Acetyl-D-glucosamine 6-phosphate + H2O <=> D-Glucosamine 6-phosphate + Acetate (R02059, EC 3.5.1.25). Catalysed by N-acetylglucosamine-6-phosphate deacetylase: AMDHD2 (130583985).
- cis-4-Hydroxy-D-proline <=> 1-Pyrroline-4-hydroxy-2-carboxylate. cis-4-Hydroxy-D-proline + Oxygen <=> 1-Pyrroline-4-hydroxy-2-carboxylate + Hydrogen peroxide (R04221, EC 1.4.3.3). Catalysed by D-amino-acid oxidase: DAO.
- 3-(Methylthio)propanoate <=> 1,2-Dihydroxy-5-(methylthio)pent-1-en-3-one. 1,2-Dihydroxy-5-(methylthio)pent-1-en-3-one + Oxygen <=> 3-(Methylthio)propanoate + Formate + CO (R07363, EC 1.13.11.53). Catalysed by 1,2-dihydroxy-3-keto-5-methylthiopentene dioxygenase: ADI1.
- Ethylene oxide <=> Ethylene glycol. Ethylene oxide + H2O <=> Ethylene glycol (R05842, EC 3.3.2.10). Catalysed by soluble epoxide hydrolase / lipid-phosphate phosphatase: 130587701.
- Phytic acid <=> 1-Diphosinositol pentakisphosphate. ATP + Phytic acid <=> ADP + 1-Diphosinositol pentakisphosphate (R05799, EC 2.7.4.24). Catalysed by inositol-hexakisphosphate/diphosphoinositol-pentakisphosphate 1-kinase: PPIP5K2 (130584626), PPIP5K1 (130585133).
- 1-Diphosinositol pentakisphosphate <=> 1D-myo-Inositol 1,5-bis(diphosphate) 2,3,4,6-tetrakisphosphate. ATP + 1-Diphosinositol pentakisphosphate <=> ADP + 1D-myo-Inositol 1,5-bis(diphosphate) 2,3,4,6-tetrakisphosphate (R10548, EC 2.7.4.21). Catalysed by inositol-hexakisphosphate 5-kinase: IP6K1 (130574694), IP6K3 (130585043), IP6K2 (130589077).

Name of this pathway: Metabolic pathways - Malurus melanocephalus (red-backed fairy wren)
KEGG pathway mmea01100
